A KEGG organism pathway
Organism: Burkholderia pseudomallei NCTC 13179 (Prokaryotes > Bacteria > Betaproteobacteria > Burkholderia)
Projected from a reference pathway through KEGG orthologs, so not all of it need apply to this organism.

## Reactions
- N-Acylsphingosine => Glucosylceramide. UDP-glucose + N-Acylsphingosine <=> UDP + Glucosylceramide (R01497, EC 2.4.1.80). Catalysed by ceramide glucosyltransferase: BBK_2557, BBK_1174.
- Sphingosine 1-phosphate => Ethanolamine phosphate. Sphingosine 1-phosphate <=> Ethanolamine phosphate + Hexadecenal (R06516, EC 4.1.2.27). Catalysed by sphinganine-1-phosphate aldolase: BBK_4776, BBK_4772.
- Sphinganine 1-phosphate => Ethanolamine phosphate. Sphinganine 1-phosphate <=> Ethanolamine phosphate + Hexadecanal (R02464, EC 4.1.2.27). Catalysed by sphinganine-1-phosphate aldolase: BBK_4776, BBK_4772.
- Digalactosylceramide => Galactosylceramide. Digalactosylceramide + H2O <=> Galactosylceramide + D-Galactose (R04019, EC 3.2.1.22). Catalysed by alpha-galactosidase: BBK_4843.
- Gangliotriaosylceramide-II3 sulfate => Lactosylceramide sulfate. Gangliotriaosylceramide-II3 sulfate + H2O <=> Lactosylceramide sulfate + N-Acetyl-D-galactosamine (R12963, EC 3.2.1.52). Catalysed by hexosaminidase: chb (BBK_962).
- Globoside => alpha-D-Galactosyl-(1->4)-beta-D-galactosyl-(1->4)-beta-D-glucosyl-(1<->1)-ceramide. alpha-D-Galactosyl-(1->4)-beta-D-galactosyl-(1->4)-beta-D-glucosyl-(1<->1)-ceramide + N-Acetyl-D-galactosamine <=> Globoside + H2O (R04184, EC 3.2.1.52). Catalysed by hexosaminidase: chb.
- alpha-D-Galactosyl-(1->4)-beta-D-galactosyl-(1->4)-beta-D-glucosyl-(1<->1)-ceramide => Lactosylceramide. alpha-D-Galactosyl-(1->4)-beta-D-galactosyl-(1->4)-beta-D-glucosyl-(1<->1)-ceramide + H2O <=> D-Galactose + Lactosylceramide (R03618, EC 3.2.1.22). Catalysed by alpha-galactosidase: BBK_4843.
- N-Acetyl-D-galactosaminyl-(N-acetylneuraminyl)-D-galactosyl-D-glucosylceramide => GM3. N-Acetyl-D-galactosaminyl-(N-acetylneuraminyl)-D-galactosyl-D-glucosylceramide + H2O <=> GM3 + N-Acetyl-D-galactosamine (R04586, EC 3.2.1.52). Catalysed by hexosaminidase: chb.
- GA2 => Lactosylceramide. GA2 + H2O <=> Lactosylceramide + N-Acetyl-D-galactosamine (R03492, EC 3.2.1.52). Catalysed by hexosaminidase: chb.

Name of this pathway: Sphingolipid metabolism - Burkholderia pseudomallei NCTC 13179
KEGG pathway bpk00600
Class: Metabolism > Lipid metabolism
